Cardiolipin Biosynthesis CL(13:0/13:0/a-13:0/a-13:0) (SMP0665753)

Organism: Rattus norvegicus
Category: Metabolite Pathway / Metabolic
Propagated by homology from SMP0225250

Summary:
Cardiolipin (CL) is an important component of the inner mitochondrial membrane where it constitutes about 20% of the total lipid composition. It is essential for the optimal function of numerous enzymes that are involved in mitochondrial energy metabolism (Wikipedia). Cardiolipin biosynthesis occurs mainly in the mitochondria, but there also exists an alternative synthesis route for CDP-diacylglycerol that takes place in the endoplasmic reticulum. This second route may supplement this pathway. All membrane-localized enzymes are coloured dark green in the image. First, dihydroxyacetone phosphate (or glycerone phosphate) from glycolysis is used by the cytosolic enzyme glycerol-3-phosphate dehydrogenase [NAD(+)] to synthesize sn-glycerol 3-phosphate. Second, the mitochondrial outer membrane enzyme glycerol-3-phosphate acyltransferase esterifies an acyl-group to the sn-1 position of sn-glycerol 3-phosphate to form 1-acyl-sn-glycerol 3-phosphate (lysophosphatidic acid or LPA). Third, the enzyme 1-acyl-sn-glycerol-3-phosphate acyltransferase converts LPA into phosphatidic acid (PA or 1,2-diacyl-sn-glycerol 3-phosphate) by esterifying an acyl-group to the sn-2 position of the glycerol backbone. PA is then transferred to the inner mitochondrial membrane to continue cardiolipin synthesis. Fourth, magnesium-dependent phosphatidate cytidylyltransferase catalyzes the conversion of PA into CDP-diacylglycerol. Fifth, CDP-diacylglycerol--glycerol-3-phosphate 3-phosphatidyltransferase synthesizes phosphatidylglycerophosphate (PGP). Sixth, phosphatidylglycerophosphatase and protein-tyrosine phosphatase dephosphorylates PGP to form phosphatidylglycerol (PG). Last, cardiolipin synthase catalyzes the synthesis of cardiolipin by transferring a phosphatidyl group from a second CDP-diacylglycerol to PG. It requires a divalent metal cation cofactor.

References:
PMID 15057822, PMID 22673903, PMID 15489334, PMID 15632090